bacterial bioluminescence in an organism or community that the file does not name
Subsystem of CFT073 (PaulineGHG/aucomana), a genome-scale metabolic model of an organism or community that the file does not name. It holds 4 reactions and 7 genes.

1. Vibrio fischeri luciferase (ALKANAL-MONOOXYGENASE-FMN-LINKED-RXN)
   dioxygen + a long-chain fatty aldehyde + FMNH2 → a long-chain fatty acid + FMN + H2O + 2 H+ + hν  (cytosol)
   Genes: c3913

2. NAD(P)H-flavin reductase (FMNREDUCT-RXN)
   FMN + 2 H+ + NAD(P)H → FMNH2 + NAD(P)+  (cytosol)
   Genes: (c1080) or (c1144) or (c4791) or (c3323) or (c4636) or (c1894)

3. FMN reductase (RXN-12444)
   FMN + NADPH + 2 H+ → FMNH2 + NADP+  (cytosol)
   Genes: (c1080) or (c1144) or (c3323) or (c4791) or (c4636) or (c1894)

4. FMN reductase (RXN-9510)
   FMN + NADH + 2 H+ → FMNH2 + NAD+  (cytosol)
   Genes: (c4791) or (c1144) or (c1080) or (c1894)